A KEGG organism pathway
Organism: Rhodovulum sp. MB263 (Prokaryotes > Bacteria > Alphaproteobacteria > Rhodovulum)
The steps and any description are KEGG's general ones. This genome's genes are matched to them by orthology.

Reaction sequence 1 (genes listed for only part of it):
(1) Geranylgeranyl diphosphate => Prephytoene diphosphate. 2 Geranylgeranyl diphosphate <=> Diphosphate + Prephytoene diphosphate (R02065, EC 2.5.1.32). Catalysed by 15-cis-phytoene synthase: B5V46_02545, B5V46_06695.
(2) Prephytoene diphosphate => 15-cis-Phytoene. Prephytoene diphosphate <=> Diphosphate + 15-cis-Phytoene (R04218, EC 2.5.1.32). Catalysed by 15-cis-phytoene synthase: B5V46_02545, B5V46_06695.
(3) 15-cis-Phytoene => 15,9'-dicis-Phytofluene. Reaction R09653. No gene is listed for this step.
(4) 15,9'-dicis-Phytofluene => 9,15,9'-tricis-zeta-Carotene. Reaction R09654. No gene is listed for this step.
(5) 9,15,9'-tricis-zeta-Carotene => 9,9'-dicis-zeta-Carotene. Reaction R09655. No gene is listed for this step.
(6) 9,9'-dicis-zeta-Carotene => 7,9,9'-tricis-Neurosporene. Reaction R09656. No gene is listed for this step.
(7) 7,9,9'-tricis-Neurosporene => 7,9,7',9'-tetracis-Lycopene. Reaction R09658. No gene is listed for this step.
(8) 7,9,7',9'-tetracis-Lycopene => Lycopene. Reaction R07512. No gene is listed for this step.
(9) From the product of step 2: 15-cis-Phytoene => all-trans-Phytofluene. 15-cis-Phytoene + Acceptor <=> all-trans-Phytofluene + Reduced acceptor (R09692, EC 1.3.99.28, 1.3.99.29, 1.3.99.31). Catalysed by phytoene desaturase: B5V46_02540.
(10) all-trans-Phytofluene => all-trans-zeta-Carotene. all-trans-Phytofluene + Acceptor <=> all-trans-zeta-Carotene + Reduced acceptor (R04787, EC 1.3.99.28, 1.3.99.29, 1.3.99.31). Catalysed by phytoene desaturase: B5V46_02540.
(11) all-trans-zeta-Carotene => all-trans-Neurosporene. all-trans-zeta-Carotene + Reduced acceptor + Oxygen <=> all-trans-Neurosporene + 2 H2O + Acceptor (R04798, EC 1.3.99.26, 1.3.99.28, 1.3.99.31). Catalysed by phytoene desaturase: B5V46_02540.
(12) all-trans-Neurosporene => Lycopene. all-trans-Neurosporene + Reduced acceptor + Oxygen <=> Lycopene + Acceptor + 2 H2O (R04800, EC 1.3.99.26, 1.3.99.31). Catalysed by phytoene desaturase: B5V46_02540.

Reaction sequence 2:
(1) Lycopene => 1-Hydroxy-1,2-dihydrolycopene. Lycopene + H2O <=> 1-Hydroxy-1,2-dihydrolycopene (R07519, EC 4.2.1.131). Catalysed by carotenoid 1,2-hydratase: B5V46_17510.
(2) 1-Hydroxy-1,2-dihydrolycopene => 3,4-Dehydrorhodopin. 1-Hydroxy-1,2-dihydrolycopene + Acceptor <=> 3,4-Dehydrorhodopin + Reduced acceptor (R07520, EC 1.3.99.27). Catalysed by 1-hydroxycarotenoid 3,4-desaturase: B5V46_17505.
(3) 3,4-Dehydrorhodopin => Anhydrorhodovibrin. 3,4-Dehydrorhodopin + S-Adenosyl-L-methionine <=> Anhydrorhodovibrin + S-Adenosyl-L-homocysteine (R07521, EC 2.1.1.210). Catalysed by demethylspheroidene O-methyltransferase: B5V46_17495.
(4) Anhydrorhodovibrin => Rhodovibrin. Anhydrorhodovibrin + H2O <=> Rhodovibrin (R07522, EC 4.2.1.131). Catalysed by carotenoid 1,2-hydratase: B5V46_17510.
(5) Rhodovibrin <=> Hydroxyspirilloxanthin (R07523, EC 1.3.99.27). Catalysed by 1-hydroxycarotenoid 3,4-desaturase: B5V46_17505.
(6) Hydroxyspirilloxanthin => Spirilloxanthin. Hydroxyspirilloxanthin + S-Adenosyl-L-methionine <=> Spirilloxanthin + S-Adenosyl-L-homocysteine (R07524, EC 2.1.1.210). Catalysed by demethylspheroidene O-methyltransferase: B5V46_17495.

Further reactions:
- gamma-Carotene => 1'-Hydroxy-gamma-carotene. gamma-Carotene + H2O <=> 1'-Hydroxy-gamma-carotene (R07516, EC 4.2.1.131). Catalysed by carotenoid 1,2-hydratase: B5V46_17510.
- 1'-Hydroxy-1',2'-dihydro-beta,psi-caroten-4'-one => Thiothece-474. 1'-Hydroxy-1',2'-dihydro-beta,psi-caroten-4'-one + S-Adenosyl-L-methionine <=> Thiothece-474 + S-Adenosyl-L-homocysteine (R12753, EC 2.1.1.210). Catalysed by demethylspheroidene O-methyltransferase: B5V46_17495.
- Prephytoene diphosphate => 15-cis-Phytoene. Prephytoene diphosphate <=> all-trans-Phytoene + Diphosphate (R07270, EC 2.5.1.32). Catalysed by 15-cis-phytoene synthase: B5V46_02545, B5V46_06695.
- all-trans-Neurosporene => Chloroxanthin. all-trans-Neurosporene + H2O <=> Chloroxanthin (R07532, EC 4.2.1.131). Catalysed by carotenoid 1,2-hydratase: B5V46_17510.
- Chloroxanthin => 3,4-Dihydrospheroidene. Chloroxanthin + S-Adenosyl-L-methionine <=> 3,4-Dihydrospheroidene + S-Adenosyl-L-homocysteine (R07533, EC 2.1.1.210). Catalysed by demethylspheroidene O-methyltransferase: B5V46_17495.
- Chloroxanthin <=> Demethylspheroidene (R07534, EC 1.3.99.27). Catalysed by 1-hydroxycarotenoid 3,4-desaturase: B5V46_17505.
- Demethylspheroidene => Spheroidene. Demethylspheroidene + S-Adenosyl-L-methionine <=> Spheroidene + S-Adenosyl-L-homocysteine (R07535, EC 2.1.1.210). Catalysed by demethylspheroidene O-methyltransferase: B5V46_17495.
- Spheroidene => Hydroxyspheroidene. Spheroidene + H2O <=> Hydroxyspheroidene (R07536, EC 4.2.1.131). Catalysed by carotenoid 1,2-hydratase: B5V46_17510.
- Hydroxyspheroidene => Hydroxyspheroidenone. Hydroxyspheroidene + 2 Oxygen + 4 Reduced ferredoxin + 4 H+ <=> Hydroxyspheroidenone + 3 H2O + 4 Oxidized ferredoxin (R07538, EC 1.14.15.9). Catalysed by spheroidene monooxygenase: B5V46_02535.
- Spheroidene => Spheroidenone. Spheroidene + 2 Oxygen + 4 Reduced ferredoxin + 4 H+ <=> Spheroidenone + 3 H2O + 4 Oxidized ferredoxin (R07537, EC 1.14.15.9). Catalysed by spheroidene monooxygenase: B5V46_02535.
- Spheroidenone => Hydroxyspheroidenone. Spheroidenone + H2O <=> Hydroxyspheroidenone (R07539, EC 4.2.1.131). Catalysed by carotenoid 1,2-hydratase: B5V46_17510.
- 1-Hydroxy-1,2-dihydrolycopene => 3,4-Dihydroanhydrorhodovibrin. 1-Hydroxy-1,2-dihydrolycopene + S-Adenosyl-L-methionine <=> 3,4-Dihydroanhydrorhodovibrin + S-Adenosyl-L-homocysteine (R07527, EC 2.1.1.210). Catalysed by demethylspheroidene O-methyltransferase: B5V46_17495.
- 3,4-Dihydroanhydrorhodovibrin => 3',4'-Dihydrorhodovibrin. 3,4-Dihydroanhydrorhodovibrin + H2O <=> 3',4'-Dihydrorhodovibrin (R07528, EC 4.2.1.131). Catalysed by carotenoid 1,2-hydratase: B5V46_17510.
- 3',4'-Dihydrorhodovibrin => 3,4,3',4'-Tetrahydrospirilloxanthin. 3',4'-Dihydrorhodovibrin + S-Adenosyl-L-methionine <=> 3,4,3',4'-Tetrahydrospirilloxanthin + S-Adenosyl-L-homocysteine (R07529, EC 2.1.1.210). Catalysed by demethylspheroidene O-methyltransferase: B5V46_17495.
- Spirilloxanthin => 2-Ketospirilloxanthin. Spirilloxanthin + 2 Oxygen + 4 Reduced ferredoxin + 4 H+ <=> 2-Ketospirilloxanthin + 3 H2O + 4 Oxidized ferredoxin (R07525, EC 1.14.15.9). Catalysed by spheroidene monooxygenase: B5V46_02535.
- 2-Ketospirilloxanthin => 2,2'-Diketospirilloxanthin. 2-Ketospirilloxanthin + 2 Oxygen + 4 Reduced ferredoxin + 4 H+ <=> 2,2'-Diketospirilloxanthin + 3 H2O + 4 Oxidized ferredoxin (R07526, EC 1.14.15.9). Catalysed by spheroidene monooxygenase: B5V46_02535.
- Chlorobactene => Hydroxychlorobactene. Chlorobactene + H2O <=> Hydroxychlorobactene (R07543, EC 4.2.1.131). Catalysed by carotenoid 1,2-hydratase: B5V46_17510.
- 1'-Hydroxy-gamma-carotene <=> 1'-Hydroxytorulene (R07517, EC 1.14.99.-). Catalysed by 1-hydroxycarotenoid 3,4-desaturase: B5V46_17505.

Name of this pathway: Carotenoid biosynthesis - Rhodovulum sp. MB263
KEGG pathway rhm00906
Class: Metabolism > Metabolism of terpenoids and polyketides

Modules complete in this genome:
- Lycopene biosynthesis, geranylgeranyl-PP => lycopene (M00097)
- Spirilloxanthin biosynthesis, bacteria, lycopene => spirilloxanthin (M01039)
